Path2Models BMID000000141314: Riboflavin metabolism
Organism: Vibrio cholerae serotype O1 (strain M66-2)
12 reactions and 16 genes.
The model assigns no subsystems; reactions are grouped by the KEGG pathway of their KEGG reaction, so a group may be only a fragment of its pathway. Arrows are two-way because the pipeline did not curate directions.

reaction | equation | compartment | EC | gene rule | PMID
ATP:FMN adenylyltransferase | H(+) + ATP + flavin mononucleotide ⇌ diphosphate(3-) + FAD | intracellular | 2.7.7.2 | VCM66_0639 or MetaCyc_GJAW_693_MONOMER | -
GTP 7,8-8,9-dihydrolase (diphosphate-forming) | 3 H2O + GTP ⇌ 2 H(+) + diphosphate(3-) + formate + 2,5-diamino-4-hydroxy-6-(5-phosphonatoribosylamino)pyrimidine(3-) | intracellular | 3.5.4.25 | VCM66_1218 or VCM66_2192 or MetaCyc_GJAW_1284_MONOMER or MetaCyc_GJAW_2273_MONOMER | -
2,5-Diamino-6-hydroxy-4-(5-phosphoribosylamino)-pyrimidine 2-aminohydrolase | H(+) + H2O + 2,5-diamino-4-hydroxy-6-(5-phosphonatoribosylamino)pyrimidine(3-) ⇌ NH4(+) + 5-amino-6-(5-phospho-D-ribosylamino)uracil | intracellular | 3.5.4.26 | VCM66_2194 or MetaCyc_GJAW_2275_MONOMER | -
5-amino-6-(5-phosphoribitylamino)uracil:NADP+ 1'-oxidoreductase | H(+) + 5-amino-6-(5-phospho-D-ribosylamino)uracil + NADPH ⇌ 5-amino-6-(5-phospho-D-ribitylamino)uracil + NADP(+) | intracellular | 1.1.1.193 | VCM66_2194 or MetaCyc_GJAW_2275_MONOMER | -
R07280 | 5-amino-6-(D-ribitylamino)uracil + phosphate ⇌ 5-amino-6-(5-phospho-D-ribitylamino)uracil + H2O | intracellular | 3.1.3.- | - | -
FMNH2:NADP+ oxidoreductase | 2 H(+) + flavin mononucleotide + NADPH ⇌ FMNH2 + NADP(+) | intracellular | 1.5.1.-, 1.5.1.29, 1.5.1.38, 1.5.1.39 | VCM66_0296 or MetaCyc_GJAW_311_MONOMER | -
FMNH2:NAD+ oxidoreductase | 2 H(+) + NADH(2-) + flavin mononucleotide ⇌ FMNH2 + NAD(+) | intracellular | 1.5.1.-, 1.5.1.29, 1.5.1.39, 1.5.1.41, 1.5.1.42 | VCM66_0296 | -
D-ribulose 5-phosphate formate-lyase (L-3,4-dihydroxybutan-2-one 4-phosphate-forming) | H(+) + 1-deoxy-L-glycero-tetrulose 4-phosphate + formate ⇌ D-ribulose 5-phosphate(2-) | intracellular | 4.1.99.12 | VCM66_2192 or VCM66_A1018 or MetaCyc_GJAW_3786_MONOMER | -
ATP:riboflavin 5'-phosphotransferase | H(+) + flavin mononucleotide + ADP ⇌ riboflavin + ATP | intracellular | 2.7.1.26 | VCM66_0639 or MetaCyc_GJAW_693_MONOMER | -
6,7-Dimethyl-8-(1-D-ribityl)lumazine:6,7-dimethyl-8-(1-D-ribityl)lumazine 2,3-butanediyltransferase | H(+) + riboflavin + 5-amino-6-(D-ribitylamino)uracil ⇌ H(+) + 2 6,7-dimethyl-8-(1-D-ribityl)lumazine | intracellular | 2.5.1.9 | VCM66_2193 or MetaCyc_GJAW_2274_MONOMER | -
5-amino-6-(D-ribitylamino)uracil butanedionetransferase | H(+) + 6,7-dimethyl-8-(1-D-ribityl)lumazine + 2 H2O + phosphate ⇌ H(+) + 1-deoxy-L-glycero-tetrulose 4-phosphate + 5-amino-6-(D-ribitylamino)uracil | intracellular | 2.5.1.78, 2.5.1.9 | VCM66_2191 or MetaCyc_GJAW_2272_MONOMER | -
CTP:riboflavin 5'-phosphotransferase | H(+) + CDP + flavin mononucleotide ⇌ riboflavin + CTP(3-) | intracellular | 2.7.1.161 | VCM66_0639 | -